Pathway: Polyketide sugar unit biosynthesis - Oceanimonas sp. AH20CE76
KEGG pathway ocj00523
Organism: Oceanimonas sp. AH20CE76 (Prokaryotes > Bacteria > other Gammaproteobacteria > Oceanimonas)
Derived from the reference map by orthology, which does not show that the pathway is active here.
Only part of this genome's gene assignments is listed here.
Class: Metabolism > Metabolism of terpenoids and polyketides

[Reactions]
  dTDP-glucose => dTDP-4-oxo-6-deoxy-D-glucose. dTDP-glucose <=> dTDP-4-oxo-6-deoxy-D-glucose + H2O (R06513, EC 4.2.1.46). Catalysed by dTDP-glucose 4,6-dehydratase: rfbB (N2M06_03780).
  dTDP-4-dehydro-beta-L-rhamnose => dTDP-L-rhamnose. dTDP-L-rhamnose + NADP+ <=> dTDP-4-dehydro-beta-L-rhamnose + NADPH + H+ (R02777, EC 1.1.1.133). Catalysed by dTDP-4-dehydrorhamnose reductase: rfbD (N2M06_03795).
